Aminoacyl-tRNA biosynthesis in Helicobacter pylori
Subsystem of 210.8698 (emmamglass/Bacterial_Pathogens_GENRE_Database), a genome-scale metabolic model of Helicobacter pylori. It holds 22 reactions and 26 genes.
The model file names no subsystems; reactions are grouped by the subsystem or pathway that their identifiers have in BiGG, VMH, KEGG or MetaCyc, so a group may be only a fragment of its pathway.
Identifiers like hpya:HPAKL117_01195 are KEGG genes, often of other species, which seem to stand in for this genome's matching genes.

reaction | equation | compartment | EC | gene rule | PMID
rxn06445_c: L-Proline:tRNA(Pro) ligase (AMP-forming) | tRNA(Pro) + L-Proline + ATP ⇌ L-Prolyl-tRNA(Pro) + PPi + AMP + 2 H+ | cytosol | 6.1.1.15 | hpya:HPAKL117_01195 | -
rxn34556_c: Alanine---Trna Ligase | tRNA(Ala) + ATP + L-Alanine ⇌ L-Alanyl-tRNA + PPi + AMP + H+ | cytosol | 6.1.1.7 | hpu:HPCU_06325 | -
rxn30166_c: L-Threonine:tRNA(Thr) ligase (AMP-forming) | tRNA(Thr) + ATP + L-Threonine ⇌ L-Threonyl-tRNA(Thr) + PPi + AMP + 2 H+ | cytosol | 6.1.1.3 | hpa:HPAG1_0122 | -
rxn35213_c: Glycine:tRNA(Gly) ligase (AMP-forming) | tRNA(Gly) + ATP + Glycine ⇌ Glycyl-tRNA(Gly) + PPi + AMP + H+ | cytosol | 6.1.1.14 | heb:U063_0701 or hpt:HPSAT_04705 | -
rxn30167_c: L-Tyrosine:tRNA(Tyr) ligase (AMP-forming) | tRNA(Tyr) + ATP + L-Tyrosine ⇌ L-Tyrosyl-tRNA(Tyr) + PPi + AMP + H+ | cytosol | 6.1.1.1 | mbc:MYB_02065 or hpyi:K750_06380 | -
rxn30165_c: L-Methionine:tRNAMet ligase (AMP-forming) | tRNA(Met) + ATP + L-Methionine ⇌ PPi + AMP + H+ + L-Methionyl-tRNA | cytosol | 6.1.1.10 | hpyi:K750_06770 | -
rxn06443_c: L-Methionine:tRNAMet ligase (AMP-forming) | tRNA(Met) + ATP + L-Methionine ⇌ L-Methionyl-tRNA + PPi + AMP + H+ | cytosol | 6.1.1.10 | - | -
rxn30163_c: L-Phenylalanine:tRNA(Ala) ligase (AMP-forming) | tRNA(Phe) + ATP + L-Phenylalanine ⇌ L-Phenylalanyl-tRNA(Phe) + PPi + AMP + H+ | cytosol | 6.1.1.20 | hpo:HMPREF4655_21241 or hpf:HPF30_0335 | -
rxn30401_c: Isoleucyl-tRNA synthetase | L-Isoleucine + tRNA(Ile) + ATP ⇌ L-Isoleucyl-tRNA(Ile) + PPi + AMP + H+ | cytosol | 6.1.1.5 | gxl:H845_2502 or hpb:HELPY_1391 | -
rxn30168_c: L-Leucine:tRNA(Leu) ligase (AMP-forming) | L-Leucine + tRNA(Leu) + ATP ⇌ L-Leucyl-tRNA + PPi + AMP + H+ | cytosol | 6.1.1.4 | hex:HPF57_1478 | -
rxn35534_c: L-Valine:tRNAVal ligase (AMP-forming) | L-Valine + tRNA(Val) + ATP ⇌ L-Valyl-tRNA(Val) + PPi + AMP + H+ | cytosol | 6.1.1.9 | hpyc:HPOKI112_06105 | -
rxn30164_c: L-Lysine:tRNALys ligase (AMP-forming) | tRNA(Lys) + ATP + L-Lysine ⇌ L-Lysyl-tRNA + PPi + AMP | cytosol | 6.1.1.6 | ahk:NCTC10172_01115 or hpl:HPB8_1384 | -
rxn30394_c: Histidyl-tRNA synthetase | L-Histidine + tRNA(His) + ATP ⇌ L-Histidyl-tRNA(His) + PPi + AMP + H+ | cytosol | 6.1.1.21 | hpd:KHP_1086 | -
rxn06446_c: L-Serine:tRNA(Ser) ligase (AMP-forming) | tRNA(Ser) + ATP + L-Serine ⇌ L-Seryl-tRNA(Ser) + PPi + AMP + 2 H+ | cytosol | 6.1.1.11 | hpyc:HPOKI112_07500 | -
rxn30352_c: Arginyl-tRNA synthetase | tRNA(Arg) + ATP + L-Arginine ⇌ L-Arginyl-tRNA + PPi + AMP + H+ | cytosol | 6.1.1.19 | hhp:HPSH112_01885 | -
rxn30161_c: Aspartyl-tRNA synthetase | tRNA(Asp) + ATP + L-Aspartate ⇌ L-Aspartyl-tRNA(Asp) + PPi + AMP + H+ | cytosol | 6.1.1.12, 6.1.1.23 | hpyl:HPOK310_0723 | -
rxn06435_c: L-Cysteine:tRNA(Cys) ligase (AMP-forming) | tRNA(Cys) + ATP + L-Cysteine ⇌ L-Cysteinyl-tRNA(Cys) + PPi + AMP + H+ | cytosol | 6.1.1.16 | hpa:HPAG1_0866 | -
rxn30443_c: L-Tryptophan -tRNA(Trp) ligase (AMP-forming) | tRNA(Trp) + ATP + L-Tryptophan ⇌ L-Tryptophanyl-tRNA(Trp) + PPi + AMP + H+ | cytosol | 6.1.1.2 | hen:HPSNT_06295 | -
rxn06434_c: L-Asparagine:tRNA(Asn) ligase (AMP-forming) | tRNA(Asn) + ATP + L-Asparagine ⇌ Asn-tRNA(Asn) + PPi + AMP + H+ | cytosol | 6.1.1.22 | - | -
rxn11595_c: Asp-tRNA(Asn):L-glutamine amido-ligase (ADP-forming) | Asn-tRNA(Asn) + ADP + Phosphate + L-Glutamate + 2 H+ ⇌ Asp-tRNA(Asn) + H2O + ATP + L-Glutamine | cytosol | 6.3.5.6 | heb:U063_0698 or heq:HPF32_0661 or hpz:HPKB_0516 | -
rxn10534_c: Glu-Trna(Gln):L-Glutamine Amido-Ligase(Adp-Forming) | Glu-tRNA(Gln) + H2O + ATP + L-Glutamine ⇌ Gln-tRNA(Gln) + ADP + Phosphate + L-Glutamate + H+ | cytosol | 6.3.5.7 | heb:U063_0698 or heq:HPF32_0661 or hpz:HPKB_0516 | -
rxn31244_c: Glutamate-Trna Ligase (Glutamyl-Trna Synthetase) (Glurs), Putative | tRNA(Gln) + ATP + L-Glutamate ⇌ PPi + AMP + Glu-tRNA(Gln) | cytosol | 6.1.1.24 | hpd:KHP_0678 | -